# Carbon metabolism - Terribacillus saccharophilus
KEGG pathway tap01200
Organism: Terribacillus saccharophilus (Prokaryotes > Bacteria > Bacilli > Terribacillus)
The steps and any description are KEGG's general ones. This genome's genes are matched to them by orthology.
Class: Pathway map

Glycolysis (Embden-Meyerhof pathway), glucose => pyruvate (module M00001, complete in this genome)
(1) alpha-D-Glucose => alpha-D-Glucose 6-phosphate. ATP + alpha-D-Glucose <=> ADP + alpha-D-Glucose 6-phosphate (R01786, EC 2.7.1.2). Catalysed by glucokinase: GZ22_09170.
(2) alpha-D-Glucose 6-phosphate <=> D-Fructose 6-phosphate (R13199, EC 5.3.1.9). Catalysed by glucose-6-phosphate isomerase: GZ22_17465.
(3) D-Fructose 6-phosphate => D-Fructose 1,6-bisphosphate. ATP + D-Fructose 6-phosphate <=> ADP + D-Fructose 1,6-bisphosphate (R00756, EC 2.7.1.11). Catalysed by 6-phosphofructokinase 1: GZ22_10815, GZ22_16205.
(4) D-Fructose 1,6-bisphosphate <=> Glycerone phosphate + D-Glyceraldehyde 3-phosphate (R01068, EC 4.1.2.13). Catalysed by fructose-bisphosphate aldolase, class I: GZ22_13450; fructose-bisphosphate aldolase, class II: GZ22_15175.
(5) Glycerone phosphate <=> D-Glyceraldehyde 3-phosphate. D-Glyceraldehyde 3-phosphate <=> Glycerone phosphate (R01015, EC 5.3.1.1). Catalysed by triosephosphate isomerase (TIM): tpiA (GZ22_16830).
(6) D-Glyceraldehyde 3-phosphate <=> 3-Phospho-D-glyceroyl phosphate. D-Glyceraldehyde 3-phosphate + Orthophosphate + NAD+ <=> 3-Phospho-D-glyceroyl phosphate + NADH + H+ (R01061, EC 1.2.1.12, 1.2.1.59). Catalysed by glyceraldehyde 3-phosphate dehydrogenase (phosphorylating): GZ22_16820; glyceraldehyde-3-phosphate dehydrogenase (NAD(P)+) (phosphorylating): GZ22_10750. Alternatively: D-Glyceraldehyde 3-phosphate + Orthophosphate + NADP+ <=> 3-Phospho-D-glyceroyl phosphate + NADPH + H+ (R01063, EC 1.2.1.59). Catalysed by glyceraldehyde-3-phosphate dehydrogenase (NAD(P)+) (phosphorylating): GZ22_10750.
(7) 3-Phospho-D-glyceroyl phosphate <=> 3-Phospho-D-glycerate. ATP + 3-Phospho-D-glycerate <=> ADP + 3-Phospho-D-glyceroyl phosphate (R01512, EC 2.7.2.3). Catalysed by phosphoglycerate kinase: pgk (GZ22_16825).
(8) 3-Phospho-D-glycerate <=> 2-Phospho-D-glycerate. 2-Phospho-D-glycerate <=> 3-Phospho-D-glycerate (R01518, EC 5.4.2.11, 5.4.2.12). Catalysed by 2,3-bisphosphoglycerate-dependent phosphoglycerate mutase: GZ22_04160, GZ22_08020, GZ22_14680; 2,3-bisphosphoglycerate-independent phosphoglycerate mutase: GZ22_16835.
(9) 2-Phospho-D-glycerate <=> Phosphoenolpyruvate. 2-Phospho-D-glycerate <=> Phosphoenolpyruvate + H2O (R00658, EC 4.2.1.11). Catalysed by enolase 1/2/3: eno (GZ22_16840).
(10) Phosphoenolpyruvate => Pyruvate. ATP + Pyruvate <=> ADP + Phosphoenolpyruvate (R00200, EC 2.7.1.40). Catalysed by pyruvate kinase: GZ22_10810.

Citrate cycle (TCA cycle, Krebs cycle) (module M00009, complete in this genome)
(1) Acetyl-CoA + Oxaloacetate <=> Citrate. Citrate + CoA <=> Acetyl-CoA + H2O + Oxaloacetate (R00351, EC 2.3.3.5). Catalysed by 2-methylcitrate synthase: GZ22_10790.
(2) Citrate => Isocitrate. Citrate <=> cis-Aconitate + H2O (R01325, EC 4.2.1.3). Catalysed by aconitate hydratase A / 2-methylisocitrate dehydratase: GZ22_07450. Then: Isocitrate <=> cis-Aconitate + H2O (R01900, EC 4.2.1.3). Catalysed by aconitate hydratase A / 2-methylisocitrate dehydratase: GZ22_07450. Alternatively: Citrate <=> Isocitrate (R01324, EC 4.2.1.3). Catalysed by aconitate hydratase A / 2-methylisocitrate dehydratase: GZ22_07450.
(3) Isocitrate => 2-Oxoglutarate. Isocitrate + NADP+ <=> Oxalosuccinate + NADPH + H+ (R01899, EC 1.1.1.42). Catalysed by isocitrate dehydrogenase: GZ22_10785. Then: Oxalosuccinate <=> 2-Oxoglutarate + CO2 (R00268, EC 1.1.1.42). Catalysed by isocitrate dehydrogenase: GZ22_10785. Alternatively: Isocitrate + NADP+ <=> 2-Oxoglutarate + CO2 + NADPH + H+ (R00267, EC 1.1.1.42). Catalysed by isocitrate dehydrogenase: GZ22_10785.
(4) 2-Oxoglutarate + Enzyme N6-(lipoyl)lysine => [Dihydrolipoyllysine-residue succinyltransferase] S-succinyldihydrolipoyllysine. 2-Oxoglutarate + Thiamin diphosphate <=> 3-Carboxy-1-hydroxypropyl-ThPP + CO2 (R00621, EC 1.2.4.2). Catalysed by 2-oxoglutarate dehydrogenase E1 component: GZ22_04535. Then: 3-Carboxy-1-hydroxypropyl-ThPP + Enzyme N6-(lipoyl)lysine <=> [Dihydrolipoyllysine-residue succinyltransferase] S-succinyldihydrolipoyllysine + Thiamin diphosphate (R03316, EC 1.2.4.2). Catalysed by 2-oxoglutarate dehydrogenase E1 component: GZ22_04535. Alternatively: 2-Oxoglutarate + Enzyme N6-(lipoyl)lysine <=> [Dihydrolipoyllysine-residue succinyltransferase] S-succinyldihydrolipoyllysine + CO2 (R01700, EC 1.2.4.2). Catalysed by 2-oxoglutarate dehydrogenase E1 component: GZ22_04535.
(5) [Dihydrolipoyllysine-residue succinyltransferase] S-succinyldihydrolipoyllysine => Succinyl-CoA + Enzyme N6-(dihydrolipoyl)lysine. Succinyl-CoA + Enzyme N6-(dihydrolipoyl)lysine <=> CoA + [Dihydrolipoyllysine-residue succinyltransferase] S-succinyldihydrolipoyllysine (R02570, EC 2.3.1.61). Catalysed by 2-oxoglutarate dehydrogenase E2 component (dihydrolipoamide succinyltransferase): GZ22_04540.
(6) Enzyme N6-(dihydrolipoyl)lysine => Enzyme N6-(lipoyl)lysine. Enzyme N6-(dihydrolipoyl)lysine + NAD+ <=> Enzyme N6-(lipoyl)lysine + NADH + H+ (R07618, EC 1.8.1.4). Catalysed by dihydrolipoyl dehydrogenase: GZ22_06180, GZ22_08810.
(7) Succinyl-CoA <=> Succinate. ATP + Succinate + CoA <=> ADP + Orthophosphate + Succinyl-CoA (R00405, EC 6.2.1.5). Catalysed by succinyl-CoA synthetase alpha subunit: GZ22_06795; succinyl-CoA synthetase beta subunit: sucC (GZ22_06790).
(8) Succinate <=> Fumarate. Quinone + Succinate <=> Hydroquinone + Fumarate (R02164, EC 1.3.5.1). Catalysed by succinate dehydrogenase flavoprotein subunit: sdhA (GZ22_10555); succinate dehydrogenase iron-sulfur subunit: sdhB (GZ22_10550); succinate dehydrogenase cytochrome b subunit: GZ22_10560.
(9) Fumarate <=> (S)-Malate. (S)-Malate <=> Fumarate + H2O (R01082, EC 4.2.1.2). Catalysed by fumarate hydratase, class II: GZ22_03260, GZ22_04750.
(10) (S)-Malate <=> Oxaloacetate. (S)-Malate + NAD+ <=> Oxaloacetate + NADH + H+ (R00342, EC 1.1.1.37). Catalysed by malate dehydrogenase: GZ22_10780.

Pentose phosphate pathway, non-oxidative phase, fructose-6P => ribose-5P (module M00007, complete in this genome)
(1) D-Fructose 6-phosphate + D-Glyceraldehyde 3-phosphate <=> D-Erythrose 4-phosphate + D-Xylulose 5-phosphate (R01067, EC 2.2.1.1). Catalysed by transketolase: GZ22_02480, GZ22_02485, GZ22_07380.
(2) D-Erythrose 4-phosphate + D-Fructose 6-phosphate <=> Sedoheptulose 7-phosphate + D-Glyceraldehyde 3-phosphate. Sedoheptulose 7-phosphate + D-Glyceraldehyde 3-phosphate <=> D-Erythrose 4-phosphate + D-Fructose 6-phosphate (R08575, EC 2.2.1.2). Catalysed by transaldolase: GZ22_15180.
(3) Sedoheptulose 7-phosphate + D-Glyceraldehyde 3-phosphate <=> D-Ribose 5-phosphate + D-Xylulose 5-phosphate (R01641, EC 2.2.1.1). Catalysed by transketolase: GZ22_02480, GZ22_02485, GZ22_07380.
(4) D-Xylulose 5-phosphate <=> D-Ribulose 5-phosphate. D-Ribulose 5-phosphate <=> D-Xylulose 5-phosphate (R01529, EC 5.1.3.1). Catalysed by ribulose-phosphate 3-epimerase: GZ22_06635.
(5) D-Ribulose 5-phosphate <=> D-Ribose 5-phosphate. D-Ribose 5-phosphate <=> D-Ribulose 5-phosphate (R01056, EC 5.3.1.6). Catalysed by ribose 5-phosphate isomerase B: GZ22_15245.

Glycine cleavage system (module M00621, complete in this genome)
(1) Glycine + Lipoylprotein <=> [Protein]-S8-aminomethyldihydrolipoyllysine + CO2 (R03425, EC 1.4.4.2). Catalysed by glycine cleavage system P protein (glycine dehydrogenase) subunit 1: GZ22_09090; glycine cleavage system P protein (glycine dehydrogenase) subunit 2: GZ22_09085.
(2) [Protein]-S8-aminomethyldihydrolipoyllysine + Tetrahydrofolate <=> Dihydrolipoylprotein + 5,10-Methylenetetrahydrofolate + Ammonia (R04125, EC 2.1.2.10). Catalysed by glycine cleavage system T protein (aminomethyltransferase): GZ22_09095.
(3) Dihydrolipoylprotein => Lipoylprotein. Dihydrolipoylprotein + NAD+ <=> Lipoylprotein + NADH + H+ (R03815, EC 1.8.1.4). Catalysed by dihydrolipoyl dehydrogenase: GZ22_06180, GZ22_08810.
(4) From the substrate of step 2: Glycine + Tetrahydrofolate => Ammonia + 5,10-Methylenetetrahydrofolate. Glycine + Tetrahydrofolate + NAD+ <=> 5,10-Methylenetetrahydrofolate + Ammonia + CO2 + NADH + H+ (R01221, EC 1.4.1.27). Catalysed by glycine cleavage system P protein (glycine dehydrogenase) subunit 1: GZ22_09090; glycine cleavage system P protein (glycine dehydrogenase) subunit 2: GZ22_09085; dihydrolipoyl dehydrogenase: GZ22_06180, GZ22_08810; glycine cleavage system T protein (aminomethyltransferase): GZ22_09095; glycine cleavage system H protein: GZ22_17185.

Cysteine biosynthesis, serine => cysteine (module M00021, complete in this genome)
(1) L-Serine => O-Acetyl-L-serine. L-Serine + Acetyl-CoA <=> O-Acetyl-L-serine + CoA (R00586, EC 2.3.1.30). Catalysed by serine O-acetyltransferase: GZ22_17685.
(2) O-Acetyl-L-serine + Hydrogen sulfide => L-Cysteine. O-Acetyl-L-serine + Hydrogen sulfide <=> L-Cysteine + Acetate (R00897, EC 2.5.1.47). Catalysed by cysteine synthase: GZ22_11215.

Phosphate acetyltransferase-acetate kinase pathway, acetyl-CoA => acetate (module M00579, complete in this genome)
(1) Acetyl-CoA <=> Acetyl phosphate. Acetyl-CoA + Orthophosphate <=> CoA + Acetyl phosphate (R00230, EC 2.3.1.8). Catalysed by phosphate acetyltransferase: eutD (GZ22_15090).
(2) Acetyl phosphate <=> Acetate. ATP + Acetate <=> ADP + Acetyl phosphate (R00315, EC 2.7.2.1). Catalysed by acetate kinase: GZ22_10875.

Pentose phosphate pathway (Pentose phosphate cycle) (module M00004, partly present)
(1) beta-D-Glucose 6-phosphate => D-Glucono-1,5-lactone 6-phosphate. Reaction R02736 or R10907. No gene is listed for this step.
(2) D-Glucono-1,5-lactone 6-phosphate => 6-Phospho-D-gluconate. Reaction R02035. No gene is listed for this step.
(3) 6-Phospho-D-gluconate => D-Ribulose 5-phosphate. 6-Phospho-D-gluconate + NADP+ <=> D-Ribulose 5-phosphate + CO2 + NADPH + H+ (R01528, EC 1.1.1.44). Catalysed by 6-phosphogluconate dehydrogenase: GZ22_15985. Alternatively: 6-Phospho-D-gluconate + NAD+ <=> D-Ribulose 5-phosphate + CO2 + NADH + H+ (R10221, EC 1.1.1.343). Catalysed by 6-phosphogluconate dehydrogenase: GZ22_15985.
(4) D-Ribulose 5-phosphate <=> D-Xylulose 5-phosphate. Reaction R01529 (GZ22_06635), as in step 4 of module M00007.
(5) From the product of step 3: D-Ribulose 5-phosphate <=> D-Ribose 5-phosphate. Reaction R01056 (GZ22_15245), as in step 5 of module M00007.
(6) D-Ribose 5-phosphate + D-Xylulose 5-phosphate <=> Sedoheptulose 7-phosphate + D-Glyceraldehyde 3-phosphate. Reaction R01641 (GZ22_02480, GZ22_02485, GZ22_07380), as in step 3 of module M00007.
(7) Sedoheptulose 7-phosphate + D-Glyceraldehyde 3-phosphate <=> D-Erythrose 4-phosphate + D-Fructose 6-phosphate. Reaction R08575 (GZ22_15180), as in step 2 of module M00007.
(8) D-Erythrose 4-phosphate + D-Xylulose 5-phosphate <=> D-Fructose 6-phosphate + D-Glyceraldehyde 3-phosphate. Reaction R01067 (GZ22_02480, GZ22_02485, GZ22_07380), as in step 1 of module M00007.
(9) D-Fructose 6-phosphate <=> alpha-D-Glucose 6-phosphate. Reaction R13199 (GZ22_17465), as in step 2 of module M00001.
(10) alpha-D-Glucose 6-phosphate <=> beta-D-Glucose 6-phosphate (R02739, EC 5.3.1.9). Catalysed by glucose-6-phosphate isomerase: GZ22_17465.

Semi-phosphorylative Entner-Doudoroff pathway, gluconate => glycerate-3P (module M00308, partly present)
(1) D-Gluconic acid => 2-Dehydro-3-deoxy-D-gluconate. Reaction R01538. No gene is listed for this step.
(2) 2-Dehydro-3-deoxy-D-gluconate => 2-Dehydro-3-deoxy-6-phospho-D-gluconate. ATP + 2-Dehydro-3-deoxy-D-gluconate <=> ADP + 2-Dehydro-3-deoxy-6-phospho-D-gluconate (R01541, EC 2.7.1.45). Catalysed by 2-dehydro-3-deoxygluconokinase: GZ22_12550.
(3) 2-Dehydro-3-deoxy-6-phospho-D-gluconate <=> D-Glyceraldehyde 3-phosphate + Pyruvate (R05605, EC 4.1.2.14). Catalysed by 2-dehydro-3-deoxyphosphogluconate aldolase / (4S)-4-hydroxy-2-oxoglutarate aldolase: GZ22_12560.
(4) D-Glyceraldehyde 3-phosphate <=> 3-Phospho-D-glyceroyl phosphate. Reaction R01061 (GZ22_16820, GZ22_10750), as in step 6 of module M00001. Alternatively: Reaction R01063 (GZ22_10750), as in step 6 of module M00001.
(5) 3-Phospho-D-glyceroyl phosphate <=> 3-Phospho-D-glycerate. Reaction R01512 (pgk), as in step 7 of module M00001.

Further reactions
Acetyl-CoA => Malonyl-CoA. ATP + Acetyl-CoA + HCO3- <=> ADP + Orthophosphate + Malonyl-CoA (R00742, EC 6.4.1.2). Catalysed by acetyl-CoA carboxylase, biotin carboxylase subunit: GZ22_08980; acetyl-CoA carboxylase carboxyl transferase subunit alpha: GZ22_10820; acetyl-CoA carboxylase carboxyl transferase subunit beta: GZ22_10825; acetyl-CoA carboxylase biotin carboxyl carrier protein: GZ22_08985.
D-Erythrose 4-phosphate + Glycerone phosphate => Sedoheptulose 1,7-bisphosphate. Sedoheptulose 1,7-bisphosphate <=> Glycerone phosphate + D-Erythrose 4-phosphate (R01829, EC 4.1.2.13). Catalysed by fructose-bisphosphate aldolase, class I: GZ22_13450; fructose-bisphosphate aldolase, class II: GZ22_15175.
Pyruvate => Oxaloacetate. ATP + Pyruvate + HCO3- <=> ADP + Orthophosphate + Oxaloacetate (R00344, EC 6.4.1.1). Catalysed by pyruvate carboxylase: GZ22_06250.
Hydrogen peroxide => Oxygen. 2 Hydrogen peroxide <=> Oxygen + 2 H2O (R00009, EC 1.11.1.6). Catalysed by catalase: GZ22_07645, GZ22_16975.
Glycine => L-Serine. 5,10-Methylenetetrahydrofolate + Glycine + H2O <=> Tetrahydrofolate + L-Serine (R00945, EC 2.1.2.1). Catalysed by glycine hydroxymethyltransferase: GZ22_15255.
(S)-Malate <=> Pyruvate. (S)-Malate + NAD+ <=> Pyruvate + CO2 + NADH + H+ (R00214, EC 1.1.1.38). Catalysed by malate dehydrogenase (oxaloacetate-decarboxylating): GZ22_00655, GZ22_01130, GZ22_10830.
Acetate => Acetyl-CoA. ATP + Acetate + CoA <=> AMP + Diphosphate + Acetyl-CoA (R00235, EC 6.2.1.1). Catalysed by acetyl-CoA synthetase: GZ22_03680, GZ22_11595, GZ22_16785.
10-Formyltetrahydrofolate => 5,10-Methenyltetrahydrofolate. 5,10-Methenyltetrahydrofolate + H2O <=> 10-Formyltetrahydrofolate + H+ (R01655, EC 3.5.4.9). Catalysed by methylenetetrahydrofolate dehydrogenase (NADP+) / methenyltetrahydrofolate cyclohydrolase: GZ22_08965.
5,10-Methenyltetrahydrofolate => 5,10-Methylenetetrahydrofolate. 5,10-Methylenetetrahydrofolate + NADP+ <=> 5,10-Methenyltetrahydrofolate + NADPH (R01220, EC 1.5.1.5). Catalysed by methylenetetrahydrofolate dehydrogenase (NADP+) / methenyltetrahydrofolate cyclohydrolase: GZ22_08965.
Oxaloacetate => Phosphoenolpyruvate. ATP + Oxaloacetate <=> ADP + Phosphoenolpyruvate + CO2 (R00341, EC 4.1.1.49). Catalysed by phosphoenolpyruvate carboxykinase (ATP): GZ22_17565.
3-Phospho-D-glycerate => 3-Phosphonooxypyruvate. 3-Phospho-D-glycerate + NAD+ <=> 3-Phosphonooxypyruvate + NADH + H+ (R01513, EC 1.1.1.95). Catalysed by D-3-phosphoglycerate dehydrogenase / 2-oxoglutarate reductase: GZ22_11850.
D-Ribose 5-phosphate <=> 5-Phospho-alpha-D-ribose 1-diphosphate. ATP + D-Ribose 5-phosphate <=> AMP + 5-Phospho-alpha-D-ribose 1-diphosphate (R01049, EC 2.7.6.1). Catalysed by ribose-phosphate pyrophosphokinase: GZ22_11375.
(Z)-But-2-ene-1,2,3-tricarboxylate <=> (2S,3R)-3-Hydroxybutane-1,2,3-tricarboxylate. (2S,3R)-3-Hydroxybutane-1,2,3-tricarboxylate <=> (Z)-But-2-ene-1,2,3-tricarboxylate + H2O (R04425, EC 4.2.1.99). Catalysed by aconitate hydratase A / 2-methylisocitrate dehydratase: GZ22_07450.
Pyruvate => Acetyl-CoA. Pyruvate + CoA + NAD+ <=> Acetyl-CoA + CO2 + NADH + H+ (R00209, EC 1.2.1.104). Catalysed by pyruvate dehydrogenase E1 component subunit alpha: GZ22_06165; pyruvate dehydrogenase E1 component subunit beta: GZ22_06170; dihydrolipoyl dehydrogenase: GZ22_06180, GZ22_08810; pyruvate dehydrogenase E2 component (dihydrolipoyllysine-residue acetyltransferase): GZ22_06175.
D-Glyceraldehyde 3-phosphate => 3-Phospho-D-glycerate. D-Glyceraldehyde 3-phosphate + NADP+ + H2O <=> 3-Phospho-D-glycerate + NADPH + H+ (R01058, EC 1.2.1.9). Catalysed by glyceraldehyde-3-phosphate dehydrogenase (NADP+): GZ22_00650.
2-Oxoglutarate => Succinyl-CoA. 2-Oxoglutarate + CoA + NAD+ <=> Succinyl-CoA + CO2 + NADH + H+ (R08549, EC 1.2.1.105). Catalysed by 2-oxoglutarate dehydrogenase E1 component: GZ22_04535; dihydrolipoyl dehydrogenase: GZ22_06180, GZ22_08810; 2-oxoglutarate dehydrogenase E2 component (dihydrolipoamide succinyltransferase): GZ22_04540.
alpha-D-Glucose 6-phosphate <=> beta-D-Fructose 6-phosphate (R02740, EC 5.3.1.9). Catalysed by glucose-6-phosphate isomerase: GZ22_17465.
L-Serine => Ammonia + Pyruvate. L-Serine <=> Pyruvate + Ammonia (R00220, EC 4.3.1.17, 4.3.1.19). Catalysed by L-serine dehydratase: GZ22_06665, GZ22_06670; threonine dehydratase: GZ22_05915.
D-Gluconic acid => 6-Phospho-D-gluconate. ATP + D-Gluconic acid <=> ADP + 6-Phospho-D-gluconate (R01737, EC 2.7.1.12). Catalysed by gluconokinase: GZ22_15990.
Formaldehyde => Formate. S-(Hydroxymethyl)glutathione + NAD+ <=> S-Formylglutathione + NADH + H+ (R06983, EC 1.1.1.284). Catalysed by S-(hydroxymethyl)glutathione dehydrogenase / alcohol dehydrogenase: GZ22_00730, GZ22_03835.
Links beta-D-Glucose and D-Glucono-1,5-lactone. beta-D-Glucose + NAD+ <=> D-Glucono-1,5-lactone + NADH + H+ (R01520, EC 1.1.1.47). Catalysed by glucose 1-dehydrogenase: GZ22_00975, GZ22_04430.
Links beta-D-Glucose and D-Glucono-1,5-lactone. beta-D-Glucose + NADP+ <=> D-Glucono-1,5-lactone + NADPH + H+ (R01521, EC 1.1.1.47). Catalysed by glucose 1-dehydrogenase: GZ22_00975, GZ22_04430.

Modules complete in this genome
Cysteine biosynthesis, serine => cysteine (M00021)
Citrate cycle, first carbon oxidation, oxaloacetate => 2-oxoglutarate (M00010)
Citrate cycle, second carbon oxidation, 2-oxoglutarate => oxaloacetate (M00011)
Glycolysis, core module involving three-carbon compounds (M00002)
PRPP biosynthesis, ribose-5P => PRPP (M00005)
Glycolysis (Embden-Meyerhof pathway), glucose => pyruvate (M00001)
Pentose phosphate pathway, non-oxidative phase, fructose-6P => ribose-5P (M00007)
Citrate cycle (TCA cycle, Krebs cycle) (M00009)
Glycine cleavage system (M00621)
Phosphate acetyltransferase-acetate kinase pathway, acetyl-CoA => acetate (M00579)
Pyruvate oxidation, pyruvate => acetyl-CoA (M00307)
